# Nucleotide metabolism - Marinomonas profundi
KEGG pathway mprf01232
Organism: Marinomonas profundi (Prokaryotes > Bacteria > other Gammaproteobacteria > Marinomonas)
Projected from a reference pathway through KEGG orthologs, so not all of it need apply to this organism.
Class: Pathway map

Deoxyribonucleotide biosynthesis, ADP/GDP/CDP/UDP => dATP/dGTP/dCTP/dUTP (module M00053, complete in this genome)
1) ADP => dADP. dADP + Thioredoxin disulfide + H2O <=> Thioredoxin + ADP (R02017, EC 1.17.4.1). Catalysed by ribonucleoside-diphosphate reductase alpha chain: nrdA (J8N69_12630); ribonucleoside-diphosphate reductase beta chain: nrdB (J8N69_12625).
2) dADP <=> dATP. ATP + dADP <=> ADP + dATP (R01137, EC 2.7.4.6). Catalysed by nucleoside-diphosphate kinase: ndk (J8N69_13310).
3) New starting compound: GDP => dGDP. dGDP + Thioredoxin disulfide + H2O <=> GDP + Thioredoxin (R02019, EC 1.17.4.1). Catalysed by ribonucleoside-diphosphate reductase alpha chain: nrdA; ribonucleoside-diphosphate reductase beta chain: nrdB.
4) dGDP <=> dGTP. ATP + dGDP <=> ADP + dGTP (R01857, EC 2.7.4.6). Catalysed by nucleoside-diphosphate kinase: ndk.
5) New starting compound: CDP => dCDP. dCDP + Thioredoxin disulfide + H2O <=> Thioredoxin + CDP (R02024, EC 1.17.4.1). Catalysed by ribonucleoside-diphosphate reductase alpha chain: nrdA; ribonucleoside-diphosphate reductase beta chain: nrdB.
6) dCDP <=> dCTP. ATP + dCDP <=> ADP + dCTP (R02326, EC 2.7.4.6). Catalysed by nucleoside-diphosphate kinase: ndk.
7) New starting compound: UDP <=> dUDP. dUDP + Thioredoxin disulfide + H2O <=> Thioredoxin + UDP (R02018, EC 1.17.4.1). Catalysed by ribonucleoside-diphosphate reductase alpha chain: nrdA; ribonucleoside-diphosphate reductase beta chain: nrdB.
8) dUDP <=> dUTP. ATP + dUDP <=> ADP + dUTP (R02331, EC 2.7.4.6). Catalysed by nucleoside-diphosphate kinase: ndk.

Pyrimidine deoxyribonucleotide biosynthesis, UDP => dTTP (module M00938, complete in this genome)
1) UDP <=> dUDP. Reaction R02018 (nrdA, nrdB), as in step 7 of module M00053.
2) dUDP <=> dUTP. Reaction R02331 (ndk), as in step 8 of module M00053.
3) dUTP => dUMP. dUTP + H2O <=> dUMP + Diphosphate (R02100, EC 3.6.1.23). Catalysed by dUTP diphosphatase: dut (J8N69_10040).
4) dUMP => dTMP. dUMP + 5,10-Methylenetetrahydrofolate <=> Dihydrofolate + dTMP (R02101, EC 2.1.1.45). Catalysed by thymidylate synthase: J8N69_04775.
5) dTMP => dTDP. ATP + dTMP <=> ADP + dTDP (R02094, EC 2.7.4.9). Catalysed by dTMP kinase: J8N69_15790.
6) dTDP <=> dTTP. ATP + dTDP <=> ADP + dTTP (R02093, EC 2.7.4.6). Catalysed by nucleoside-diphosphate kinase: ndk.

Guanine ribonucleotide biosynthesis, IMP => GDP,GTP (module M00050, complete in this genome)
1) IMP => Xanthosine 5'-phosphate. IMP + NAD+ + H2O <=> Xanthosine 5'-phosphate + NADH + H+ (R01130, EC 1.1.1.205). Catalysed by IMP dehydrogenase: guaB (J8N69_10510).
2) Xanthosine 5'-phosphate => GMP. ATP + Xanthosine 5'-phosphate + Ammonia <=> AMP + Diphosphate + GMP (R01230, EC 6.3.5.2). Catalysed by GMP synthase (glutamine-hydrolysing): guaA (J8N69_10515). Alternatively: ATP + Xanthosine 5'-phosphate + L-Glutamine + H2O <=> AMP + Diphosphate + GMP + L-Glutamate (R01231, EC 6.3.5.2). Catalysed by GMP synthase (glutamine-hydrolysing): guaA.
3) GMP <=> GDP. ATP + GMP <=> ADP + GDP (R00332, EC 2.7.4.8). Catalysed by guanylate kinase: gmk (J8N69_07530).
4) GDP <=> GTP. ATP + GDP <=> ADP + GTP (R00330, EC 2.7.4.6). Catalysed by nucleoside-diphosphate kinase: ndk.

Pyrimidine ribonucleotide biosynthesis, UMP => UDP/UTP,CDP/CTP (module M00052, complete in this genome)
1) UMP <=> UDP. ATP + UMP <=> ADP + UDP (R00158, EC 2.7.4.22). Catalysed by uridylate kinase: pyrH (J8N69_01895).
2) UDP <=> UTP. ATP + UDP <=> ADP + UTP (R00156, EC 2.7.4.6). Catalysed by nucleoside-diphosphate kinase: ndk.
3) UTP => CTP. ATP + UTP + Ammonia <=> ADP + Orthophosphate + CTP (R00571, EC 6.3.4.2). Catalysed by CTP synthase: J8N69_01780. Alternatively: ATP + UTP + L-Glutamine + H2O <=> ADP + Orthophosphate + CTP + L-Glutamate (R00573, EC 6.3.4.2). Catalysed by CTP synthase: J8N69_01780.
4) CTP <=> CDP. ATP + CDP <=> ADP + CTP (R00570, EC 2.7.4.6). Catalysed by nucleoside-diphosphate kinase: ndk.

Adenine ribonucleotide degradation, AMP => Urate (module M00958, complete in this genome)
1) AMP => IMP. Reaction R00181. No gene is listed for this step.
2) IMP => Inosine. IMP + H2O <=> Inosine + Orthophosphate (R01126, EC 3.1.3.5). Catalysed by 5'-nucleotidase: J8N69_13495; 5'/3'-nucleotidase: surE (J8N69_01750); 5'-nucleotidase / UDP-sugar diphosphatase: J8N69_07430.
3) From the substrate of step 1: AMP => Adenosine. AMP + H2O <=> Adenosine + Orthophosphate (R00183, EC 3.1.3.5). Catalysed by 5'-nucleotidase: J8N69_13495; 5'/3'-nucleotidase: surE; 5'-nucleotidase / UDP-sugar diphosphatase: J8N69_07430.
4) Adenosine => Inosine. Adenosine + H2O <=> Inosine + Ammonia (R01560, EC 3.5.4.4). Catalysed by purine-nucleoside/S-methyl-5'-thioadenosine phosphorylase / adenosine deaminase: pgeF (J8N69_10600).
5) Inosine <=> Hypoxanthine. Inosine + Orthophosphate <=> Hypoxanthine + alpha-D-Ribose 1-phosphate (R01863, EC 2.4.2.1). Catalysed by purine-nucleoside/S-methyl-5'-thioadenosine phosphorylase / adenosine deaminase: pgeF; purine/pyrimidine-nucleoside phosphorylase: J8N69_00865.
6) Hypoxanthine => Xanthine. Hypoxanthine + NAD+ + H2O <=> Xanthine + NADH + H+ (R01768, EC 1.17.1.4). Catalysed by xanthine dehydrogenase small subunit: xdhA (J8N69_14320); xanthine dehydrogenase large subunit: xdhB (J8N69_14325).
7) Xanthine => Urate. Xanthine + NAD+ + H2O <=> Urate + NADH + H+ (R02103, EC 1.17.1.4). Catalysed by xanthine dehydrogenase small subunit: xdhA; xanthine dehydrogenase large subunit: xdhB.

Adenine ribonucleotide biosynthesis, IMP => ADP,ATP (module M00049, complete in this genome)
1) IMP => N6-(1,2-Dicarboxyethyl)-AMP. GTP + IMP + L-Aspartate <=> GDP + Orthophosphate + N6-(1,2-Dicarboxyethyl)-AMP (R01135, EC 6.3.4.4). Catalysed by adenylosuccinate synthase: J8N69_14560.
2) N6-(1,2-Dicarboxyethyl)-AMP => AMP. N6-(1,2-Dicarboxyethyl)-AMP <=> Fumarate + AMP (R01083, EC 4.3.2.2). Catalysed by adenylosuccinate lyase: purB (J8N69_02910).
3) AMP <=> ADP. ATP + AMP <=> 2 ADP (R00127, EC 2.7.4.3). Catalysed by adenylate kinase: adk (J8N69_01990).
4) ADP <=> ATP. ATP + NDP <=> ADP + Nucleoside triphosphate (R00331, EC 2.7.4.6). Catalysed by nucleoside-diphosphate kinase: ndk.

Guanine ribonucleotide degradation, GMP => Urate (module M00959, complete in this genome)
1) GMP => Guanosine. GMP + H2O <=> Guanosine + Orthophosphate (R01227, EC 3.1.3.5). Catalysed by 5'-nucleotidase: J8N69_13495; 5'/3'-nucleotidase: surE; 5'-nucleotidase / UDP-sugar diphosphatase: J8N69_07430.
2) Guanosine <=> Guanine. Guanosine + Orthophosphate <=> Guanine + alpha-D-Ribose 1-phosphate (R02147, EC 2.4.2.1). Catalysed by purine-nucleoside/S-methyl-5'-thioadenosine phosphorylase / adenosine deaminase: pgeF; purine/pyrimidine-nucleoside phosphorylase: J8N69_00865.
3) Guanine => Xanthine. Guanine + H2O <=> Xanthine + Ammonia (R01676, EC 3.5.4.3). Catalysed by guanine deaminase: guaD (J8N69_00985).
4) Xanthine => Urate. Reaction R02103 (xdhA, xdhB), as in step 7 of module M00958.

Further reactions
AMP => Adenine. AMP + H2O <=> Adenine + D-Ribose 5-phosphate (R00182, EC 3.2.2.4). Catalysed by pyrimidine/purine-5'-nucleotide nucleosidase: J8N69_05200.
Adenine <=> AMP. AMP + Diphosphate <=> Adenine + 5-Phospho-alpha-D-ribose 1-diphosphate (R00190, EC 2.4.2.7). Catalysed by adenine phosphoribosyltransferase: J8N69_15950.
Adenine => Hypoxanthine. Adenine + H2O <=> Hypoxanthine + Ammonia (R01244, EC 3.5.4.2). Catalysed by adenine deaminase: J8N69_15320.
Hypoxanthine => IMP. IMP + Diphosphate <=> Hypoxanthine + 5-Phospho-alpha-D-ribose 1-diphosphate (R01132, EC 2.4.2.8). Catalysed by hypoxanthine phosphoribosyltransferase: J8N69_13070.
dGTP => Deoxyguanosine. dGTP + H2O <=> Deoxyguanosine + Triphosphate (R01856, EC 3.1.5.1). Catalysed by dGTPase: J8N69_12855.
dGMP => Deoxyguanosine. dGMP + H2O <=> Deoxyguanosine + Orthophosphate (R01968, EC 3.1.3.5). Catalysed by 5'-nucleotidase: J8N69_13495; 5'/3'-nucleotidase: surE; 5'-nucleotidase / UDP-sugar diphosphatase: J8N69_07430.
Guanine => GMP. GMP + Diphosphate <=> Guanine + 5-Phospho-alpha-D-ribose 1-diphosphate (R01229, EC 2.4.2.22, 2.4.2.8). Catalysed by hypoxanthine phosphoribosyltransferase: J8N69_13070; xanthine phosphoribosyltransferase: gpt (J8N69_05075).
dGMP <=> dGDP. ATP + dGMP <=> ADP + dGDP (R02090, EC 2.7.4.8). Catalysed by guanylate kinase: gmk.
CMP => Cytosine. CMP + H2O <=> Cytosine + D-Ribose 5-phosphate (R00510, EC 3.2.2.10). Catalysed by pyrimidine/purine-5'-nucleotide nucleosidase: J8N69_05200.
Cytosine => Uracil. Cytosine + H2O <=> Uracil + Ammonia (R00974, EC 3.5.4.1). Catalysed by cytosine/creatinine deaminase: codA (J8N69_01215).
Uracil => UMP. UMP + Diphosphate <=> Uracil + 5-Phospho-alpha-D-ribose 1-diphosphate (R00966, EC 2.4.2.9). Catalysed by uracil phosphoribosyltransferase: upp (J8N69_03860); pyrimidine operon attenuation protein / uracil phosphoribosyltransferase: pyrR (J8N69_09725).
UMP => Uridine. UMP + H2O <=> Uridine + Orthophosphate (R00963, EC 3.1.3.5, 3.1.3.-). Catalysed by 5'-nucleotidase: J8N69_13495; 5'/3'-nucleotidase: surE; pyrimidine 5'-nucleotidase: yjjG (J8N69_15880); 5'-nucleotidase / UDP-sugar diphosphatase: J8N69_07430.
Uridine => UMP. ATP + Uridine <=> ADP + UMP (R00964, EC 2.7.1.48). Catalysed by uridine kinase: J8N69_06240.
UMP => Uracil. UMP + H2O <=> Uracil + D-Ribose 5-phosphate (R12955, EC 3.2.2.10). Catalysed by pyrimidine/purine-5'-nucleotide nucleosidase: J8N69_05200.
Uridine => UMP. GTP + Uridine <=> GDP + UMP (R00968, EC 2.7.1.48). Catalysed by uridine kinase: J8N69_06240.
Uridine <=> Uracil. Uridine + Orthophosphate <=> Uracil + alpha-D-Ribose 1-phosphate (R01876, EC 2.4.2.2). Catalysed by purine/pyrimidine-nucleoside phosphorylase: J8N69_00865.
CMP => Cytidine. CMP + H2O <=> Cytidine + Orthophosphate (R00511, EC 3.1.3.5, 3.1.3.-). Catalysed by 5'-nucleotidase: J8N69_13495; 5'/3'-nucleotidase: surE; pyrimidine 5'-nucleotidase: yjjG; 5'-nucleotidase / UDP-sugar diphosphatase: J8N69_07430.
Cytidine => CMP. ATP + Cytidine <=> ADP + CMP (R00513, EC 2.7.1.48). Catalysed by uridine kinase: J8N69_06240.
CMP <=> CDP. ATP + CMP <=> ADP + CDP (R00512, EC 2.7.4.25). Catalysed by CMP/dCMP kinase: cmk (J8N69_00570).
Cytidine => CMP. GTP + Cytidine <=> GDP + CMP (R00517, EC 2.7.1.48). Catalysed by uridine kinase: J8N69_06240.
Cytidine => Uridine. Cytidine + H2O <=> Uridine + Ammonia (R01878, EC 3.5.4.5). Catalysed by cytidine deaminase: cdd (J8N69_06020).
Cytidine <=> Cytosine. Cytidine + Orthophosphate <=> Cytosine + alpha-D-Ribose 1-phosphate (R02296, EC 2.4.2.2). Catalysed by purine/pyrimidine-nucleoside phosphorylase: J8N69_00865.
dUMP => dUDP. ATP + dUMP <=> ADP + dUDP (R02098, EC 2.7.4.9). Catalysed by dTMP kinase: J8N69_15790.
dUMP => Deoxyuridine. dUMP + H2O <=> Deoxyuridine + Orthophosphate (R02102, EC 3.1.3.5, 3.1.3.-). Catalysed by 5'-nucleotidase: J8N69_13495; 5'/3'-nucleotidase: surE; pyrimidine 5'-nucleotidase: yjjG; 5'-nucleotidase / UDP-sugar diphosphatase: J8N69_07430.
Deoxyuridine => dUMP. ATP + Deoxyuridine <=> ADP + dUMP (R02099, EC 2.7.1.21). Catalysed by thymidine kinase: J8N69_00710.
dCMP => Deoxycytidine. dCMP + H2O <=> Deoxycytidine + Orthophosphate (R01664, EC 3.1.3.5, 3.1.3.-). Catalysed by 5'-nucleotidase: J8N69_13495; 5'/3'-nucleotidase: surE; pyrimidine 5'-nucleotidase: yjjG; 5'-nucleotidase / UDP-sugar diphosphatase: J8N69_07430.
dCMP <=> dCDP. ATP + dCMP <=> ADP + dCDP (R01665, EC 2.7.4.25). Catalysed by CMP/dCMP kinase: cmk.
Deoxycytidine => Deoxyuridine. Deoxycytidine + H2O <=> Deoxyuridine + Ammonia (R02485, EC 3.5.4.5). Catalysed by cytidine deaminase: cdd.
dCTP => dUTP. dCTP + H2O <=> dUTP + Ammonia (R02325, EC 3.5.4.13). Catalysed by dCTP deaminase: J8N69_10045, dcd (J8N69_10050), dcd (J8N69_12835).
dTMP => Thymidine. dTMP + H2O <=> Thymidine + Orthophosphate (R01569, EC 3.1.3.5, 3.1.3.-). Catalysed by 5'-nucleotidase: J8N69_13495; 5'/3'-nucleotidase: surE; pyrimidine 5'-nucleotidase: yjjG; 5'-nucleotidase / UDP-sugar diphosphatase: J8N69_07430.
Thymidine => dTMP. ATP + Thymidine <=> ADP + dTMP (R01567, EC 2.7.1.21). Catalysed by thymidine kinase: J8N69_00710.
dTMP => Thymine. dTMP + H2O <=> Thymine + 2-Deoxy-D-ribose 1-phosphate (R12956, EC 3.2.2.10). Catalysed by pyrimidine/purine-5'-nucleotide nucleosidase: J8N69_05200.
Thymidine <=> Thymine. Thymidine + Orthophosphate <=> Thymine + 2-Deoxy-D-ribose 1-phosphate (R01570, EC 2.4.2.2). Catalysed by purine/pyrimidine-nucleoside phosphorylase: J8N69_00865.
dTTP => dTMP. dTTP + H2O <=> dTMP + Diphosphate (R11323, EC 3.6.1.9, 3.6.1.-). Catalysed by nucleoside triphosphate diphosphatase: mazG (J8N69_02000); nucleoside triphosphate pyrophosphatase: maf (J8N69_13905).
Inosine <=> IMP. ATP + Inosine <=> ADP + IMP (R01131, EC 2.7.1.73). Catalysed by inosine kinase: J8N69_02665.
Adenosine <=> Adenine. Adenosine + Orthophosphate <=> Adenine + alpha-D-Ribose 1-phosphate (R01561, EC 2.4.2.1). Catalysed by purine-nucleoside/S-methyl-5'-thioadenosine phosphorylase / adenosine deaminase: pgeF; purine/pyrimidine-nucleoside phosphorylase: J8N69_00865.
Xanthine => Xanthosine 5'-phosphate. Xanthosine 5'-phosphate + Diphosphate <=> Xanthine + 5-Phospho-alpha-D-ribose 1-diphosphate (R02142, EC 2.4.2.22, 2.4.2.8). Catalysed by hypoxanthine phosphoribosyltransferase: J8N69_13070; xanthine phosphoribosyltransferase: gpt.
Xanthosine 5'-phosphate => Xanthosine. Xanthosine 5'-phosphate + H2O <=> Xanthosine + Orthophosphate (R02719, EC 3.1.3.5). Catalysed by 5'-nucleotidase: J8N69_13495; 5'/3'-nucleotidase: surE; 5'-nucleotidase / UDP-sugar diphosphatase: J8N69_07430.
Xanthosine <=> Xanthine. Xanthosine + Orthophosphate <=> Xanthine + alpha-D-Ribose 1-phosphate (R02297, EC 2.4.2.1). Catalysed by purine/pyrimidine-nucleoside phosphorylase: J8N69_00865.
ATP => AMP. ATP + H2O <=> AMP + Diphosphate (R00087, EC 3.6.1.9). Catalysed by nucleoside triphosphate diphosphatase: mazG.
GTP => GMP. GTP + H2O <=> GMP + Diphosphate (R00426, EC 3.6.1.9). Catalysed by nucleoside triphosphate diphosphatase: mazG.
UTP => UMP. UTP + H2O <=> UMP + Diphosphate (R00662, EC 3.6.1.9, 3.6.1.-). Catalysed by nucleoside triphosphate diphosphatase: mazG; nucleoside triphosphate pyrophosphatase: maf; UTP pyrophosphatase: J8N69_08645.
CTP => CMP. CTP + H2O <=> CMP + Diphosphate (R00515, EC 3.6.1.9, 3.6.1.-). Catalysed by nucleoside triphosphate diphosphatase: mazG; nucleoside triphosphate pyrophosphatase: maf.
Guanosine <=> GMP. ATP + Guanosine <=> ADP + GMP (R01228, EC 2.7.1.73). Catalysed by inosine kinase: J8N69_02665.
XTP => Xanthosine 5'-phosphate. XTP + H2O <=> Xanthosine 5'-phosphate + Diphosphate (R02720, EC 3.6.1.66). Catalysed by XTP/dITP diphosphohydrolase: rdgB (J8N69_07335).
dIDP <=> dITP. ATP + dIDP <=> ADP + dITP (R03530, EC 2.7.4.6). Catalysed by nucleoside-diphosphate kinase: ndk.
dITP => 2'-Deoxyinosine 5'-phosphate. dITP + H2O <=> 2'-Deoxyinosine 5'-phosphate + Diphosphate (R03531, EC 3.6.1.66). Catalysed by XTP/dITP diphosphohydrolase: rdgB.
2'-Deoxyinosine 5'-phosphate => Deoxyinosine. 2'-Deoxyinosine 5'-phosphate + H2O <=> Deoxyinosine + Orthophosphate (R12958, EC 3.1.3.5). Catalysed by 5'-nucleotidase: J8N69_13495; 5'/3'-nucleotidase: surE; 5'-nucleotidase / UDP-sugar diphosphatase: J8N69_07430.
XTP => XDP. XTP + H2O <=> XDP + Orthophosphate (R12589, EC 3.6.1.73). Catalysed by inosine/xanthosine triphosphatase: yjjX (J8N69_15885).
ITP => IDP. ITP + H2O <=> IDP + Orthophosphate (R00719, EC 3.6.1.73). Catalysed by inosine/xanthosine triphosphatase: yjjX.
IDP <=> ITP. ATP + IDP <=> ADP + ITP (R00722, EC 2.7.4.6). Catalysed by nucleoside-diphosphate kinase: ndk.
dAMP <=> dADP. ATP + dAMP <=> ADP + dADP (R01547, EC 2.7.4.3). Catalysed by adenylate kinase: adk.
dAMP => Deoxyadenosine. dAMP + H2O <=> Deoxyadenosine + Orthophosphate (R02088, EC 3.1.3.5). Catalysed by 5'-nucleotidase: J8N69_13495; 5'/3'-nucleotidase: surE; 5'-nucleotidase / UDP-sugar diphosphatase: J8N69_07430.

Modules complete in this genome
Adenine ribonucleotide biosynthesis, IMP => ADP,ATP (M00049)
Guanine ribonucleotide biosynthesis, IMP => GDP,GTP (M00050)
Pyrimidine ribonucleotide biosynthesis, UMP => UDP/UTP,CDP/CTP (M00052)
Deoxyribonucleotide biosynthesis, ADP/GDP/CDP/UDP => dATP/dGTP/dCTP/dUTP (M00053)
Pyrimidine deoxyribonucleotide biosynthesis, UDP => dTTP (M00938)
Guanine ribonucleotide degradation, GMP => Urate (M00959)
Adenine ribonucleotide degradation, AMP => Urate (M00958)
